Organism: Methyloversatilis universalis FAM5
Category: Metabolic
Propagated by homology from PW001045

## Summary
Phospholipids are membrane components in E. coli. The major phospholipids of E. coli are phosphatidylethanolamine, phosphatidylglycerol, and cardiolipin. All phospholipids contain sn-glycerol-3-phosphate esterified with fatty acids at the sn-1 and sn-2 positions. The reaction starts from a glycerone phosphate (dihydroxyacetone phosphate) produced in glycolysis. The glycerone phosphate is transformed into an sn-glycerol 3-phosphate (glycerol 3 phosphate) by NADPH-driven glycerol-3-phosphate dehydrogenase. sn-Glycerol 3-phosphate is transformed to a 1-acyl-sn-glycerol 3-phosphate (lysophosphatidic acid). This can be achieved by an sn-glycerol-3-phosphate acyltransferase that interacts either with a long-chain acyl-CoA or with an acyl-[acp]. The 1-acyl-sn-glycerol 3-phosphate is transformed into a 1,2-diacyl-sn-glycerol 3-phosphate (phosphatidic acid) through a 1-acylglycerol-3-phosphate O-acyltransferase. This compound is then converted into a CPD-diacylglycerol through a CTP phosphatidate cytididyltransferase. CPD-diacylglycerol can be transformed either into an L-1-phosphatidylserine or an L-1-phosphatidylglycerol-phosphate through a phosphatidylserine synthase or a phosphatidylglycerophosphate synthase, respectively. The L-1-phosphatidylserine transforms into L-1-phosphatidylethanolamine through a phosphatidylserine decarboxylase. On the other hand, L-1-phosphatidylglycerol-phosphate gets transformed into an L-1-phosphatidyl-glycerol through a phosphatidylglycerophosphatase. These 2 products combine to produce a cardiolipin and an ethanolamine. The L-1 phosphatidyl-glycerol can also interact with cardiolipin synthase resulting in a glycerol and a cardiolipin.

Pathway: Phospholipid Biosynthesis CL(14:0/18:1(9Z)/14:0/17:0cycw7) (PW672253)